Citrate cycle (TCA cycle) in Riemerella anatipestifer RA-CH-2
Subsystem of Path2Models BMID000000142173, a genome-scale metabolic model of Riemerella anatipestifer RA-CH-2. It holds 25 reactions and 20 genes.
The model assigns no subsystems; reactions are grouped by the KEGG pathway of their KEGG reaction, so a group may be only a fragment of its pathway. Arrows are two-way because the pipeline did not curate directions.

- H(+) + oxalatosuccinate(3-) <=> CO(2) + 2-oxoglutarate in the intracellular. oxalosuccinate carboxy-lyase (2-oxoglutarate-forming) (EC 1.1.1.41, 1.1.1.42, 4.1.1.-), encoded by G148_1428.
- 2 H(+) + 2-oxoglutarate + Thiamine diphosphate <=> CO(2) + 3-Carboxy-1-hydroxypropyl-ThPP in the intracellular. R00621 (EC 1.2.4.2), encoded by G148_1208 or G148_0953 or G148_1144 or G148_1209 or G148_1293.
- [Dihydrolipoyllysine-residue succinyltransferase] S-succinyldihydrolipoyllysine + Thiamine diphosphate <=> 3-Carboxy-1-hydroxypropyl-ThPP + Enzyme N6-(lipoyl)lysine in the intracellular. R03316 (EC 1.2.4.2), encoded by G148_1208 or G148_0953 or G148_1144 or G148_1209 or G148_1293.
- H(+) + [Dihydrolipoyllysine-residue acetyltransferase] S-acetyldihydrolipoyllysine + Thiamine diphosphate <=> 2-Hydroxyethyl-ThPP + Enzyme N6-(lipoyl)lysine in the intracellular. R03270 (EC 1.2.4.1), encoded by G148_1029 or G148_1844 or G148_0953 or G148_1144 or G148_1845.
- H(+) + H(+) + pyruvate + Thiamine diphosphate <=> CO(2) + 2-Hydroxyethyl-ThPP in the intracellular. pyruvate:thiamin diphosphate acetaldehydetransferase (decarboxylating) (EC 1.2.4.1, 2.2.1.6, 4.1.1.1), encoded by G148_1029 or G148_1844 or G148_0953 or G148_1144 or G148_1845.
- CO(2) + ADP + phosphoenolpyruvate <=> ATP + oxaloacetate in the intracellular. ATP:oxaloacetate carboxy-lyase (transphosphorylating;phosphoenolpyruvate-forming) (EC 4.1.1.49), encoded by G148_0505 or G148_1297.
- H2O + acetyl-CoA(4-) + oxaloacetate <=> H(+) + CoA + citrate in the intracellular. acetyl-CoA:oxaloacetate C-acetyltransferase (thioester-hydrolysing) (EC 2.3.3.1, 2.3.3.3, 4.1.3.7), encoded by G148_0743.
- H2O + cis-aconitate(3-) <=> citrate in the intracellular. citrate hydro-lyase (cis-aconitate-forming) (EC 4.2.1.3, 4.2.1.4), encoded by G148_1786.
- CoA + citrate + ATP <=> acetyl-CoA(4-) + oxaloacetate + ADP + phosphate in the intracellular. acetyl-CoA:oxaloacetate C-acetyltransferase [(pro-S)-carboxymethyl-forming, ADP-phosphorylating] (EC 2.3.3.8, 4.1.3.6), encoded by G148_0743.
- dihydrolipoylprotein + acetyl-CoA(4-) <=> CoA + [Dihydrolipoyllysine-residue acetyltransferase] S-acetyldihydrolipoyllysine in the intracellular. acetyl-CoA:enzyme N6-(dihydrolipoyl)lysine S-acetyltransferase (EC 2.3.1.12), encoded by G148_1845 or G148_0953 or G148_1029 or G148_1144 or G148_1844.
- H(+) + CO(2) + reduced ferredoxin + acetyl-CoA(4-) <=> CoA + oxidized ferredoxin + pyruvate in the intracellular. pyruvate:ferredoxin 2-oxidoreductase (CoA-acetylating) (EC 1.2.7.-, 1.2.7.1), encoded by G148_0953 or G148_1029 or G148_1144 or G148_1844 or G148_1845.
- 2 H(+) + CO(2) + 2 reduced ferredoxin + succinyl-CoA(5-) <=> CoA + 2 oxidized ferredoxin + 2-oxoglutarate in the intracellular. 2-oxoglutarate:ferredoxin oxidoreductase (decarboxylating) (EC 1.2.7.3), encoded by G148_0953 or G148_1144 or G148_1208 or G148_1209 or G148_1293.
- NAD(+) + isocitrate(3-) <=> NADH(2-) + CO(2) + 2-oxoglutarate in the intracellular. Isocitrate:NAD+ oxidoreductase (decarboxylating) (EC 1.1.1.286, 1.1.1.41), encoded by G148_1428.
- H(+) + oxaloacetate + GTP <=> CO(2) + GDP(2-) + phosphoenolpyruvate in the intracellular. GTP:oxaloacetate carboxy-lyase (adding GTP;phosphoenolpyruvate-forming) (EC 4.1.1.32), encoded by G148_0505 or G148_1297.
- H(+) + CO(2) + phosphoenolpyruvate + IDP <=> ITP(3-) + oxaloacetate in the intracellular. ITP:oxaloacetate carboxy-lyase (adding ITP; phosphoenolpyruvate-forming) (EC 4.1.1.32, 4.1.1.49), encoded by G148_0505 or G148_1297.
- H(+) + phosphate + IDP + succinyl-CoA(5-) <=> CoA + succinate(2-) + ITP(3-) in the intracellular. Succinate:CoA ligase (IDP-forming) (EC 6.2.1.4), encoded by G148_1009 or G148_2018.
- ADP + phosphate + succinyl-CoA(5-) <=> CoA + succinate(2-) + ATP in the intracellular. Succinate:CoA ligase (ADP-forming) (EC 6.2.1.4, 6.2.1.5), encoded by G148_1009 or G148_2018.
- H(+) + CoA + succinate(2-) + GTP <=> GDP(2-) + phosphate + succinyl-CoA(5-) in the intracellular. Succinate:CoA ligase (GDP-forming) (EC 6.2.1.4), encoded by G148_1009 or G148_2018.
- dihydrolipoylprotein + succinyl-CoA(5-) <=> CoA + [Dihydrolipoyllysine-residue succinyltransferase] S-succinyldihydrolipoyllysine in the intracellular. succinyl-CoA:enzyme N6-(dihydrolipoyl)lysine S-succinyltransferase (EC 2.3.1.61), encoded by G148_1209 or G148_1293 or G148_0953 or G148_1144 or G148_1208.
- succinate(2-) + Ubiquinone <=> Ubiquinol + fumarate(2-) in the intracellular. Succinate:ubiquinone oxidoreductase (EC 1.3.5.1), encoded by G148_0838 or G148_0839 or G148_0840.
- H2O + fumarate(2-) <=> (S)-malate in the intracellular. (S)-malate hydro-lyase (fumarate-forming) (EC 4.2.1.2), encoded by G148_0228.
- H(+) + NADH(2-) + oxaloacetate <=> NAD(+) + (S)-malate in the intracellular. (S)-malate:NAD+ oxidoreductase (EC 1.1.1.299, 1.1.1.37, 1.1.1.38), encoded by G148_0992.
- H(+) + NADH(2-) + Enzyme N6-(lipoyl)lysine <=> dihydrolipoylprotein + NAD(+) in the intracellular. enzyme N6-(dihydrolipoyl)lysine:NAD+ oxidoreductase (EC 1.8.1.4), encoded by G148_0953 or G148_1144 or G148_1208 or G148_1209 or G148_1293 or G148_1029 or G148_1844 or G148_1845.
- H(+) + oxalatosuccinate(3-) + NADPH <=> NADP(+) + isocitrate(3-) in the intracellular. Isocitrate:NADP+ oxidoreductase (EC 1.1.1.42), encoded by G148_1428.
- H2O + cis-aconitate(3-) <=> isocitrate(3-) in the intracellular. isocitrate hydro-lyase (cis-aconitate-forming) (EC 4.2.1.3), encoded by G148_1786.

Genes: G148_1029, G148_1844, G148_0953, G148_1144, G148_1845, G148_1208, G148_1209, G148_1293, G148_0505, G148_1297, G148_1009, G148_2018, G148_1428, G148_0228, G148_1786, G148_0743, G148_0992, G148_0838, G148_0839, G148_0840